Organism: Sodalis glossinidius
Category: Metabolite Pathway / Metabolic
Propagated by homology from SMP0653520

## Description
The metabolism of 1-Acyl-sn-glycero-3-phosphoethanolamine compounds represents a tightly coordinated sequence of biosynthetic and degradative processes that connect lipid metabolism with central carbon pathways such as glycolysis. The pathway typically begins with the formation of glycerol 3-phosphate, generated through the NADPH-dependent reduction of dihydroxyacetone phosphate (DHAP) by glycerol-3-phosphate dehydrogenase, linking the lipid pathway to glycolytic intermediates. This glycerol 3-phosphate then serves as a foundational scaffold for phospholipid biosynthesis. In the first acylation step, glycerol-3-phosphate acyltransferase transfers an acyl group from a corresponding acyl-CoA (such as lauroyl-, myristoyl-, or palmitoyl-CoA) to the sn-1 position, producing a lysophosphatidic acid (LysoPA) species. A second acyl chain, typically unsaturated, is added at the sn-2 position by 1-acylglycerol-3-phosphate O-acyltransferase, forming a fully acylated phosphatidic acid (PA). This PA is then activated by CDP-diglyceride synthetase using cytidine triphosphate (CTP) to yield CDP-diacylglycerol (CDP-DG), a key intermediate in the biosynthesis of phospholipids. Through the action of phosphatidylserine synthase, L-serine is incorporated to form phosphatidylserine (PS), which is subsequently decarboxylated by phosphatidylserine decarboxylase to produce phosphatidylethanolamine (PE). This PE can then undergo N-acylation of its ethanolamine headgroup, catalyzed by phospholipase A1, which transfers an additional acyl group (often saturated) from an acyl-CoA to form 1-Acyl-sn-glycero-3-phosphoethanolamine (N-acyl-PE). At this point, the N-acyl-PE molecule may function as a membrane-associated signaling or structural lipid. However, it can also be routed back into central metabolism. Glycerophosphoryl diester phosphodiesterase hydrolyzes the compound to yield 1-acyl-sn-glycerol 3-phosphate, ethanolamine, and a proton. The liberated ethanolamine is further catabolized by ethanolamine ammonia-lyase, which converts it into acetaldehyde and ammonia. Acetaldehyde is then oxidized by acetaldehyde dehydrogenase in the presence of NAD⁺ and Coenzyme A to form acetyl-CoA, a core metabolic intermediate that feeds directly into the TCA cycle or glycolysis via the acetyl-CoA.

Pathway: 2-Acyl-sn-glycero-3-phosphoethanolamine (N-C18:0) metabolism (SMP0683362)